Pathway: Terpenoid backbone biosynthesis - Francisella tularensis subsp. holarctica PHIT-FT049
KEGG pathway fto00900
Organism: Francisella tularensis subsp. holarctica PHIT-FT049 (Prokaryotes > Bacteria > other Gammaproteobacteria > Francisella)
Derived from the reference map by orthology, which does not show that the pathway is active here.
Class: Metabolism > Metabolism of terpenoids and polyketides

Terpenoids, also known as isoprenoids, are a large class of natural products consisting of isoprene (C5) units. There are two biosynthetic pathways, the mevalonate pathway and the non-mevalonate pathway or the MEP/DOXP pathway, for the terpenoid building blocks: isopentenyl diphosphate (IPP) and dimethylallyl diphosphate (DMAPP). The action of prenyltransferases then generates higher-order building blocks: geranyl diphosphate (GPP), farsenyl diphosphate (FPP), and geranylgeranyl diphosphate (GGPP), which are the precursors of monoterpenoids (C10), sesquiterpenoids (C15), and diterpenoids (C20), respectively. Condensation of these building blocks gives rise to the precursors of sterols (C30) and carotenoids (C40). The MEP/DOXP pathway is absent in higher animals and fungi, but in green plants the MEP/DOXP and mevalonate pathways co-exist in separate cellular compartments. The MEP/DOXP pathway, operating in the plastids, is responsible for the formation of essential oil monoterpenes and linalyl acetate, some sesquiterpenes, diterpenes, and carotenoids and phytol. The mevalonate pathway, operating in the cytosol, gives rise to triterpenes, sterols, and most sesquiterpenes.

C5 isoprenoid biosynthesis, non-mevalonate pathway (module M00096, partly present)
1. D-Glyceraldehyde 3-phosphate + Pyruvate <=> 1-Deoxy-D-xylulose 5-phosphate. Pyruvate + D-Glyceraldehyde 3-phosphate <=> 1-Deoxy-D-xylulose 5-phosphate + CO2 (R05636, EC 2.2.1.7). Catalysed by 1-deoxy-D-xylulose-5-phosphate synthase: X557_05575.
2. 1-Deoxy-D-xylulose 5-phosphate => 2-C-Methyl-D-erythritol 4-phosphate. 2-C-Methyl-D-erythritol 4-phosphate + NADP+ <=> 1-Deoxy-D-xylulose 5-phosphate + NADPH + H+ (R05688, EC 1.1.1.267). Catalysed by 1-deoxy-D-xylulose-5-phosphate reductoisomerase: X557_02865.
3. 2-C-Methyl-D-erythritol 4-phosphate => 4-(Cytidine 5'-diphospho)-2-C-methyl-D-erythritol. 2-C-Methyl-D-erythritol 4-phosphate + CTP <=> 4-(Cytidine 5'-diphospho)-2-C-methyl-D-erythritol + Diphosphate (R05633, EC 2.7.7.60). Catalysed by 2-C-methyl-D-erythritol 4-phosphate cytidylyltransferase: X557_07855.
4. 4-(Cytidine 5'-diphospho)-2-C-methyl-D-erythritol => 2-Phospho-4-(cytidine 5'-diphospho)-2-C-methyl-D-erythritol. 4-(Cytidine 5'-diphospho)-2-C-methyl-D-erythritol + ATP <=> 2-Phospho-4-(cytidine 5'-diphospho)-2-C-methyl-D-erythritol + ADP (R05634, EC 2.7.1.148). Catalysed by 4-diphosphocytidyl-2-C-methyl-D-erythritol kinase: ipk (X557_00800).
5. 2-Phospho-4-(cytidine 5'-diphospho)-2-C-methyl-D-erythritol => 2-C-Methyl-D-erythritol 2,4-cyclodiphosphate. 2-Phospho-4-(cytidine 5'-diphospho)-2-C-methyl-D-erythritol <=> 2-C-Methyl-D-erythritol 2,4-cyclodiphosphate + CMP (R05637, EC 4.6.1.12). Catalysed by 2-C-methyl-D-erythritol 2,4-cyclodiphosphate synthase: ispF (X557_04410).
6. 2-C-Methyl-D-erythritol 2,4-cyclodiphosphate => 1-Hydroxy-2-methyl-2-butenyl 4-diphosphate. 2-C-Methyl-D-erythritol 2,4-cyclodiphosphate + 2 Reduced ferredoxin <=> 1-Hydroxy-2-methyl-2-butenyl 4-diphosphate + H2O + 2 Oxidized ferredoxin (R08689, EC 1.17.7.1). Catalysed by (E)-4-hydroxy-3-methylbut-2-enyl-diphosphate synthase: ispG (X557_04615). Alternatively: 1-Hydroxy-2-methyl-2-butenyl 4-diphosphate + H2O + Oxidized flavodoxin <=> 2-C-Methyl-D-erythritol 2,4-cyclodiphosphate + Reduced flavodoxin (R10859, EC 1.17.7.3). Catalysed by (E)-4-hydroxy-3-methylbut-2-enyl-diphosphate synthase: ispG.
7. 1-Hydroxy-2-methyl-2-butenyl 4-diphosphate => Isopentenyl diphosphate. 1-Hydroxy-2-methyl-2-butenyl 4-diphosphate + 2 Reduced ferredoxin + 2 H+ <=> Isopentenyl diphosphate + 2 Oxidized ferredoxin + H2O (R05884, EC 1.17.7.4). Catalysed by 4-hydroxy-3-methylbut-2-en-1-yl diphosphate reductase: ispH (X557_01755).
8. Isopentenyl diphosphate <=> Dimethylallyl diphosphate. Reaction R01123. No gene is listed for this step.

C10-C20 isoprenoid biosynthesis, bacteria (module M00364, partly present)
1. Dimethylallyl diphosphate + Isopentenyl diphosphate => Geranyl diphosphate. Dimethylallyl diphosphate + Isopentenyl diphosphate <=> Diphosphate + Geranyl diphosphate (R01658, EC 2.5.1.1). Catalysed by farnesyl diphosphate synthase: X557_02930.
2. Geranyl diphosphate + Isopentenyl diphosphate => trans,trans-Farnesyl diphosphate. Geranyl diphosphate + Isopentenyl diphosphate <=> Diphosphate + trans,trans-Farnesyl diphosphate (R02003, EC 2.5.1.10). Catalysed by farnesyl diphosphate synthase: X557_02930.
3. trans,trans-Farnesyl diphosphate + Isopentenyl diphosphate => Geranylgeranyl diphosphate. Reaction R02061. No gene is listed for this step.

Further reactions
- 1-Hydroxy-2-methyl-2-butenyl 4-diphosphate => Dimethylallyl diphosphate. Dimethylallyl diphosphate + 2 Oxidized ferredoxin + H2O <=> 1-Hydroxy-2-methyl-2-butenyl 4-diphosphate + 2 Reduced ferredoxin + 2 H+ (R08210, EC 1.17.7.4). Catalysed by 4-hydroxy-3-methylbut-2-en-1-yl diphosphate reductase: ispH.
- trans,trans-Farnesyl diphosphate => di-trans,poly-cis-Undecaprenyl diphosphate. trans,trans-Farnesyl diphosphate + 8 Isopentenyl diphosphate <=> di-trans,poly-cis-Undecaprenyl diphosphate + 8 Diphosphate (R06447, EC 2.5.1.31). Catalysed by undecaprenyl diphosphate synthase: X557_01210.
- trans,trans-Farnesyl diphosphate => all-trans-Octaprenyl diphosphate. trans,trans-Farnesyl diphosphate + 5 Isopentenyl diphosphate <=> all-trans-Octaprenyl diphosphate + 5 Diphosphate (R09248, EC 2.5.1.90). Catalysed by octaprenyl-diphosphate synthase: X557_05435.

Compounds on the reference map, across all species
Pyruvate; Acetyl-CoA; D-Glyceraldehyde 3-phosphate; Isopentenyl diphosphate; Dimethylallyl diphosphate; Acetoacetyl-CoA; Geranyl diphosphate; Geranylgeranyl diphosphate; (S)-3-Hydroxy-3-methylglutaryl-CoA; (R)-Mevalonate; trans,trans-Farnesyl diphosphate; (R)-5-Phosphomevalonate; (2E,6E)-Farnesol; (R)-5-Diphosphomevalonate; all-trans-Hexaprenyl diphosphate; cis-1,4-Polyisoprene; 2-trans,6-trans-Farnesal; all-trans-Nonaprenyl diphosphate; all-trans-Octaprenyl diphosphate; all-trans-Heptaprenyl diphosphate; Protein C-terminal S-farnesyl-L-cysteine; di-trans,poly-cis-Undecaprenyl diphosphate; Protein C-terminal S-farnesyl-L-cysteine methyl ester; Phytyl diphosphate; ditrans,polycis-Polyprenyl diphosphate; Polyprenol; 2-C-Methyl-D-erythritol 4-phosphate; 4-(Cytidine 5'-diphospho)-2-C-methyl-D-erythritol; 2-Phospho-4-(cytidine 5'-diphospho)-2-C-methyl-D-erythritol; 1-Deoxy-D-xylulose 5-phosphate; 2-C-Methyl-D-erythritol 2,4-cyclodiphosphate; 1-Hydroxy-2-methyl-2-butenyl 4-diphosphate; Isoprene; 2-cis,6-trans-Farnesyl diphosphate; all-trans-Decaprenyl diphosphate; trans,octacis-Decaprenyl diphosphate; Farnesylcysteine; 2-cis,6-cis-Farnesyl diphosphate; tritrans,heptacis-Undecaprenyl diphosphate; trans,polycis-Polyprenyl diphosphate; S-Farnesyl protein; trans,trans-Farnesyl phosphate; Isopentenyl phosphate; (R)-Mevalonate 3-phosphate; (R)-Mevalonate 3,5-bisphosphate; trans-Anhydromevalonate 5-phosphate

Related pathways
- Glycolysis / Gluconeogenesis; Ubiquinone and other terpenoid-quinone biosynthesis; Cysteine and methionine metabolism
